NAD salvage pathway III (to nicotinamide riboside) in an organism or community that the file does not name
Subsystem of filtered-Reactions.tbl (DriesClose/Validation-PaRMMoSaHN), a genome-scale metabolic model of an organism or community that the file does not name. It holds 15 reactions and 1 gene.

1. Adenosine 5'-monophosphate phosphohydrolase, EC 3.1.3.5
   H2O + AMP => Phosphate + Adenosine  (cytosol)
   Genes: HFBJIN_05475

2. Cytidine-5'-monophosphate phosphohydrolase, EC 3.1.3.5
   H2O + CMP => Phosphate + Cytidine  (cytosol)
   Genes: HFBJIN_05475

3. Uridine 5'-monophosphate phosphohydrolase, EC 3.1.3.5
   H2O + UMP => Phosphate + Uridine  (cytosol)
   Genes: HFBJIN_05475

4. Inosine 5'-monophosphate phosphohydrolase, EC 3.1.3.5
   H2O + IMP => Phosphate + Inosine  (cytosol)
   Genes: HFBJIN_05475

5. Guanosine 5'-monophosphate phosphohydrolase, EC 3.1.3.5
   H2O + GMP => Phosphate + Guanosine  (cytosol)
   Genes: HFBJIN_05475

6. Thymidylate 5'-phosphohydrolase, EC 3.1.3.5
   H2O + dTMP => Phosphate + Thymidine  (cytosol)
   Genes: HFBJIN_05475

7. 2'-Deoxycytidine 5'-monophosphate phosphohydrolase, EC 3.1.3.5
   H2O + dCMP => Phosphate + Deoxycytidine  (cytosol)
   Genes: HFBJIN_05475

8. 2'-Deoxyguanosine 5'-monophosphate phosphohydrolase, EC 3.1.3.5
   H2O + dGMP => Phosphate + Deoxyguanosine  (cytosol)
   Genes: HFBJIN_05475

9. 2'-Deoxyadenosine 5'-monophosphate phosphohydrolase, EC 3.1.3.5
   H2O + dAMP => Phosphate + Deoxyadenosine  (cytosol)
   Genes: HFBJIN_05475

10. 2'-Deoxyuridine 5'-monophosphate phosphohydrolase, EC 3.1.3.5
   H2O + dUMP => Phosphate + Deoxyuridine  (cytosol)
   Genes: HFBJIN_05475

11. Nicotinamide ribonucleotide phosphohydrolase, EC 3.1.3.5
   H2O + Nicotinamide ribonucleotide => Phosphate + N-Ribosylnicotinamide  (cytosol)
   Genes: HFBJIN_05475

12. Xanthosine 5'-phosphate phosphohydrolase, EC 3.1.3.5
   H2O + XMP => Phosphate + Xanthosine  (cytosol)
   Genes: HFBJIN_05475

13. Nicotinate D-ribonucleotide phosphohydrolase, EC 3.1.3.5
   H2O + Nicotinate ribonucleotide => Phosphate + Nicotinate D-ribonucleoside  (cytosol)
   Genes: HFBJIN_05475

14. 5'-ribonucleotide phosphohydrolase, EC 3.1.3.5
   H2O + 5'-Ribonucleotide => Phosphate + H+ + Ribonucleoside  (cytosol)
   Genes: HFBJIN_05475

15. 5'-nucleotidase (dIMP), EC 3.1.3.5
   H2O + dIMP => Phosphate + Deoxyinosine  (cytosol)
   Genes: HFBJIN_05475